Primary bile acid biosynthesis in Lactiplantibacillus plantarum
Subsystem of Lactobacillus plantarum strain Nizo2806 (Tjmoutinho/Lactobacillus), a genome-scale metabolic model of Lactiplantibacillus plantarum. It holds 6 reactions and 5 genes.
The model file names no subsystems; reactions are grouped by the subsystem or pathway that their identifiers have in BiGG, VMH, KEGG or MetaCyc, so a group may be only a fragment of its pathway.

1. chenodeoxycholoyltaurine amidohydrolase (rxn02796_c), EC 3.5.1.24, 3.5.1.74
   H2O + Taurochenodeoxycholate <=> Taurine + Chenodiol  (cytosol)
   Genes: 1590_._218_._peg_._491

2. Taurocholate amidohydrolase (rxn02015_c), EC 3.5.1.24
   H2O + Taurocholate <=> Taurine + Cholate  (cytosol)
   Genes: 1590_._218_._peg_._491

3. Glycocholate amidohydrolase (rxn04068_c), EC 3.5.1.24
   H2O + Glycocholate <=> Glycine + Cholate  (cytosol)
   Genes: 1590_._218_._peg_._491

4. Glycochenodeoxycholate amidohydrolase (rxn02795_c), EC 3.5.1.24
   H2O + Glycochenodeoxycholate <=> Glycine + Chenodiol  (cytosol)
   Genes: 1590_._218_._peg_._491

5. 3alpha,7alpha,12alpha-trihydroxy-5beta-cholanoyl-CoA:propanoyl-CoA C-acyltransferase (rxn02639_c), EC 2.3.1.176
   Propionyl-CoA + Choloyl-CoA <=> CoA + 3alpha,7alpha,12alpha-Trihydroxy-5beta-24-oxocholestanoyl-CoA  (cytosol)
   Genes: 1590_._218_._peg_._1232 or 1590_._218_._peg_._2007 or 1590_._218_._peg_._2440 or 1590_._218_._peg_._444

6. Propanoyl-CoA:acetyl-CoA C-acyltransferase (rxn14138_c), EC 2.3.1.176
   Propionyl-CoA + Chenodeoxycholoyl-CoA <=> CoA + 3alpha,7alpha-Dihydroxy-5beta-24-oxocholestanoyl-CoA  (cytosol)
   Genes: 1590_._218_._peg_._1232 or 1590_._218_._peg_._2007 or 1590_._218_._peg_._2440 or 1590_._218_._peg_._444